One subsystem of L_lactis_3A (DriesClose/Validation-PaRMMoSaHN), a genome-scale metabolic model of an organism or community that the file does not name: 15 reactions and 5 genes.

reaction | equation | compartment | EC | gene rule | PMID
5-Methyltetrahydrofolate:L-homocysteine S-methyltransferase | Homocysteine + 5-Methyltetrahydrofolate -> L-Methionine + Tetrahydrofolate | cytosol | 2.1.1.13 | - | -
5,6,7,8-Tetrahydrofolate:NAD+ oxidoreductase | NAD + Tetrahydrofolate <-> H+ + NADH + Dihydrofolate | cytosol | 1.5.1.3, 1.5.1.4 | EABAIN_06130 | -
5,6,7,8-Tetrahydrofolate:NADP+ oxidoreductase | NADP + Tetrahydrofolate <-> H+ + NADPH + Dihydrofolate | cytosol | 1.5.1.3, 1.5.1.4 | EABAIN_06130 | -
Dihydrofolate:NAD+ oxidoreductase | NAD + Dihydrofolate <-> H+ + NADH + Folate | cytosol | 1.5.1.3, 1.5.1.4 | EABAIN_06130 | -
Dihydrofolate:NADP+ oxidoreductase | H+ + NADPH + Folate -> NADP + Dihydrofolate | cytosol | 1.5.1.3, 1.5.1.4 | EABAIN_06130 | -
5,6,7,8-tetrahydrofolate:NADP+ oxidoreductase | 2 H+ + 2 NADPH + Folate -> 2 NADP + Tetrahydrofolate | cytosol | 1.5.1.3, 1.5.1.4 | EABAIN_06130 | -
5,10-Methylenetetrahydrofolate:glycine hydroxymethyltransferase | H2O + Glycine + 5-10-Methylenetetrahydrofolate <-> L-Serine + Tetrahydrofolate | cytosol | 2.1.2.1 | EABAIN_03080 | -
5,10-methylenetetrahydromethanopterin:glycine hydroxymethyltransferase | L-Serine + H4MPT -> H2O + Glycine + 5,10-Methylenetetrahydromethanopterin | cytosol | 2.1.2.1 | EABAIN_03080 | - Closed in the default model.
TMDSf | 5-10-Methylenetetrahydrofolate + dUMP + FMNH2 <-> H+ + FMN + Tetrahydrofolate + dTMP | cytosol | 2.1.1.45 | EABAIN_07955 | -
5,6,7,8-Tetrahydrofolate:NAD+ oxidoreductase | 2 H+ + 2 NADH + Folate -> 2 NAD + Tetrahydrofolate | cytosol | 1.5.1.3, 1.5.1.4 | EABAIN_06130 | -
5,10-methylenetetrahydrofolate:NADP+ oxidoreductase | NADP + 5-10-Methylenetetrahydrofolate <-> NADPH + 5-10-Methenyltetrahydrofolate | cytosol | 1.5.1.5 | EABAIN_04590 | -
5,10-Methenyltetrahydrofolate 5-hydrolase(decyclizing) | H2O + 5-10-Methenyltetrahydrofolate <-> H+ + 10-Formyltetrahydrofolate | cytosol | 3.5.4.9 | EABAIN_04590 | -
5,10-Methylenetetrahydrofolate:dUMP C-methyltransferase | 5-10-Methylenetetrahydrofolate + dUMP -> Dihydrofolate + dTMP | cytosol | 2.1.1.45 | EABAIN_07955 | -
5-Formyltetrahydrofolate cyclo-ligase (ADP-forming) | ATP + 5-Formyltetrahydrofolate -> Phosphate + ADP + 5-10-Methenyltetrahydrofolate | cytosol | 6.3.3.2 | - | -
5-methyltetrahydropteroyltri-L-glutamate:L-selenohomocysteine Se-methyltransferase | 5-Methyltetrahydropteroyltri-L-glutamate + Selenohomocysteine <-> Tetrahydropteroyltri-L-glutamate + Selenomethionine | cytosol | 2.1.1.14 | EABAIN_06750 | -

Genes: EABAIN_06130, EABAIN_03080, EABAIN_04590, EABAIN_07955, EABAIN_06750

Subsystem: N10-formyl-tetrahydrofolate biosynthesis